P2_C10 (Mvgnu/glyclact), a genome-scale metabolic model of an organism or community that the file does not name: subsystems with one or two reactions
The model file names no subsystems; reactions are grouped by the subsystem or pathway that their identifiers have in BiGG, VMH, KEGG or MetaCyc, so a group may be only a fragment of its pathway.

1 2 Propanediol Catabolism
1. R Propane 1 2 diol dehydratase (12PPDRDH)
   (R)-Propane-1,2-diol → H2O + Propanal  (cytosol)

Benzoate degradation
1. 3-oxoadipyl-CoA thiolase (3OXCOAT), EC 2.3.1.16, 2.3.1.174
   CoA + 3-Oxoadipyl-CoA → Acetyl-CoA + Succinyl-CoA  (cytosol)
   Genes: JGCNIGKH_03133

Urea cycle and metabolism of amino groups
1. 4-Aminobutyraldehyde:NAD+ oxidoreductase (4ABUTD), EC 1.2.1.3
   4-Aminobutanal + H2O + NADP+ ⇌ 4-Aminobutanoate + 2 H+ + NADPH  (cytosol)
   Genes: JGCNIGKH_02192 or JGCNIGKH_02250

Alternate Carbon, Ascorbate and Aldarate Metabolism
1. 5 dehydro 4 deoxyglucarate dehydratase   decarboxylating (5DH4DGLCD)
   5-Dehydro-4-deoxy-D-glucarate + H+ → 2 5 Dioxopentanoate + CO2 + H2O  (cytosol)
   Genes: JGCNIGKH_02651
2. Ketoglutarate semialdehyde dehydrogenase (DOPDH)
   2 5 Dioxopentanoate + H2O + NADP+ ⇌ 2-Oxoglutarate + 2 H+ + NADPH  (cytosol)
   Genes: JGCNIGKH_02653

Other Amino Acid Metabolism
1. 4 acetamidobutyrate deacetylase (AABTN), EC 3.5.1.63
   4 Acetamidobutanoate + H2O → 4-Aminobutanoate + Acetate  (cytosol)
2. NH4OH dissociation (NH4OHDs)
   H+ + Ammonium hydroxide ⇌ H2O + Ammonium  (cytosol)

Aminosugars metabolism
1. Phosphoacetylglucosamine mutase (ACGAMPM), EC 5.4.2.3
   N-Acetyl-D-glucosamine 6-phosphate ⇌ N-Acetyl-D-glucosamine 1-phosphate  (cytosol)
   Genes: JGCNIGKH_02916

Alternate Carbon, Butanediol Metabolism
1. Acetoin dehydrogenase (ACTD2)
   R Acetoin + CoA + NAD+ → Acetaldehyde + Acetyl-CoA + H+ + NADH  (cytosol)
   Genes: JGCNIGKH_01898

Nucleotides and nucleic acids
1. Deoxycytidine kinase (ADADir), EC 2.7.1.145, 2.7.1.213, 2.7.1.74
   ATP + Deoxycytidine → ADP + DCMP + H+  (cytosol)
2. Uricase (URIC), EC 1.7.3.3
   2 H2O + O2 + Urate → Allantoin + CO2 + Hydrogen peroxide  (cytosol)
   Genes: JGCNIGKH_03439

Selenoamino acid metabolism
1. Selenate adenylyltransferase (SELADT), EC 2.7.7.4
   ATP + H+ + Selenate → Adenylylselenate + Diphosphate  (cytosol)
2. Adenylyl-selenate kinase (ADSELK), EC 2.7.1.25
   Adenylylselenate + ATP → 3'-Phosphoadenylylselenate + ADP + H+  (cytosol)

Phosphonate and phosphinate metabolism
1. 2 aminoethylphosphonate pyruvate transaminase (AEPTA)
   2-Aminoethylphosphonate + Pyruvate ⇌ L-Alanine + Phosphonoacetaldehyde + H+  (cytosol)
2. Phosphonoacetaldehyde hydrolase (PALDP)
   H2O + Phosphonoacetaldehyde → Acetaldehyde + Phosphate  (cytosol)
   Genes: JGCNIGKH_00393

Purine metabolism (De novo)
1. Phosphoribosylaminoimidazole carboxylase  ATP dependent (AIRC1)
   5-amino-1-(5-phospho-D-ribosyl)imidazole + ATP + CO2 + H2O → 5-amino-1-(5-phospho-D-ribosyl)imidazole-4-carboxylate + ADP + 2 H+ + Phosphate  (cytosol)
2. Phosphoribosylamine---glycine ligase (PPRGL), EC 6.3.4.13
   ATP + Glycine + 5-Phospho-beta-D-ribosylamine ⇌ ADP + N1-(5-Phospho-D-ribosyl)glycinamide + H+ + Phosphate  (cytosol)

IMP Biosynthesis
1. Phosphoribosylaminoimidazole carboxylase (AIRCr), EC 4.1.1.21
   5-amino-1-(5-phospho-D-ribosyl)imidazole + CO2 ⇌ 5-amino-1-(5-phospho-D-ribosyl)imidazole-4-carboxylate + H+  (cytosol)
   Genes: JGCNIGKH_03584 and JGCNIGKH_03585

Lysine degradation
1. ALDH_1
   H2O + (S)-Methylmalonate semialdehyde + NAD+ ⇌ 2 H+ + Methylmalonate + NADH  (cytosol)

beta-Alanine metabolism
1. Nalpha-(beta-alanyl)-L-histidine hydrolase IR (NBAHH_ir)
   L-Carnosine + H2O → Beta-Alanine + L-Histidine  (cytosol)
   Genes: JGCNIGKH_01143
2. B alanine pyruvate aminotransferase (APATr), EC 2.6.1.18
   Beta-Alanine + Pyruvate ⇌ L-Alanine + Malonate semialdehyde  (cytosol)
   Genes: JGCNIGKH_00625

Urea cycle/amino group metabolism
1. Arginase (ARGN), EC 3.5.3.1
   L-Arginine + H2O → Ornithine + Urea  (cytosol)
   Genes: JGCNIGKH_01519 or JGCNIGKH_01961

Alternate Carbon and Nitrogen source, Ectoine Metabolism
1. L aspartate semialdehyde dehydrogenase  NADP (ASPSALy)
   L-Aspartate 4-semialdehyde + H2O + NADP+ → L-Aspartate + 2 H+ + NADPH  (cytosol)
   Genes: JGCNIGKH_03418

Cell Envelope Biosynthesis, Cellulose Metabolism
1. Beta glucosidase  periplasmic (BGLApp)
   Cellobiose + H2O → 2 D-Glucose  (periplasm)
   Genes: JGCNIGKH_03385

Alternate Carbon and Nitrogen source, Nucleotide Metabolism
1. Beta ureidopropionase (BUP)
   3-Ureidoisobutyrate + H2O + 2 H+ → L-3-Amino-isobutanoate + CO2 + Ammonium  (cytosol)
   Genes: JGCNIGKH_00857

Aromatic Compound degradation
1. Benzyl alcohol dehydrogenase (BZALDH), EC 1.1.1.1, 1.1.1.21, 1.1.1.90
   Benzyl alcohol + NAD+ ⇌ Benzaldehyde + H+ + NADH  (cytosol)
2. P-cresol methylhydroxylase / 4-hydroxybenzyl alcohol dehydrogenase(membrane bound, enzyme) (PCMEH3pp)
   4-Hydroxy-benzyl alcohol [periplasm] + Menaquinone 8 [cytosol] → 4-Hydroxybenzaldehyde [periplasm] + Menaquinol 8 [cytosol]

ROS Detoxification
1. Catalase (CAT), EC 1.11.1.21, 1.11.1.6
   2 Hydrogen peroxide → 2 H2O + O2  (cytosol)
   Genes: JGCNIGKH_00229 or JGCNIGKH_00351 or JGCNIGKH_02341
2. Superoxide dismutase (SPODM), EC 1.15.1.1
   2 H+ + 2 Superoxide anion → Hydrogen peroxide + O2  (cytosol)
   Genes: JGCNIGKH_03380

Other function
1. Choline dehydrogenase  FAD dependent (CHOLD2), EC 1.1.99.1
   Choline + FAD → Betaine aldehyde + FADH2  (cytosol)

Sulfite metabolism
1. Cyanide sulfurtransferase (CYANST), EC 2.8.1.1
   Hydrogen cyanide + Thiosulfate → H+ + Sulfite + Thiocyanate  (cytosol)
   Genes: JGCNIGKH_01148 or JGCNIGKH_01412 or JGCNIGKH_02377
2. 3-Mercaptopyruvate:Cyanide Sulfurtransferase (HMR_6515)
   Mercaptopyruvate + Sulfite → Pyruvate + Thiosulfate  (cytosol)

Membrane bioenergetics
1. Menaquinol oxidase  71 protons (CYTB_B2)
   2 H+ [cytosol] + Menaquinol 7 [cytosol] + 0.5 O2 [cytosol] → H2O [cytosol] + 2 H+ [extracellular space] + Menaquinone 7 [cytosol]
2. FMN reductase  NADPH dependent (FMNRy)
   FMN C17H19N4O9P + H+ + NADPH → Flavin mononucleotide reduced C17H21N4O9P + NADP+  (cytosol)

One carbon pool by folate
1. Dihydrofolate reductase (NAD+) (DHFR2i), EC 1.5.1.3
   7,8-Dihydrofolate + H+ + NADH → NAD+ + 5,6,7,8-Tetrahydrofolate  (cytosol)
2. Glycine cleavage complex (GCCb), EC 2.1.2.10
   S Aminomethyldihydrolipoylprotein CH6NS2X + 5,6,7,8-Tetrahydrofolate → Dihydrolipolprotein H2S2X + 5,10-Methylenetetrahydrofolate + Ammonium  (cytosol)
   Genes: JGCNIGKH_03520 and JGCNIGKH_03521

Phenylacetyl-CoA pathway
1. 1,2-Dihydroxy-1,2-dihydrophenylacetyl-CoA Hydratase/Isomerase/Ketothiolase complex (DHPACCOAHIT)
   1,2-Dihydroxy-1,2-dihydrophenylacetyl-CoA + CoA + 2 H2O → (3S)-3-Hydroxyadipyl-CoA + Acetyl-CoA + Hydrogen + H+  (cytosol)
   Genes: JGCNIGKH_02875 and JGCNIGKH_03130 and JGCNIGKH_03133
2. 3-hydroxyadipyl-CoA dehydrogenase (HADPCOADH)
   (3S)-3-Hydroxyadipyl-CoA → Hydrogen + 3-Oxoadipyl-CoA  (cytosol)

Riboflavin metabolism
1. GTP cyclohydrolase II (GTPCII)
   GTP + 3 H2O → 2 5 Diamino 6 hydroxy 4 5 phosphoribosylamino pyrimidine + Formate + 2 H+ + Diphosphate  (cytosol)
   Genes: JGCNIGKH_02374 or JGCNIGKH_03166
2. Diaminohydroxyphosphoribosylaminopyrimidine deaminase (DHPPDA)
   2 5 Diamino 6 hydroxy 4 5 phosphoribosylamino pyrimidine + H2O + H+ → 5-Amino-6-(5'-phosphoribosylamino)uracil + Ammonium  (cytosol)
   Genes: JGCNIGKH_03168

Inositol Metabolism
1. D-2,3-Diketo 4-deoxy-epi-inositol dehydratase (DKDID), EC 3.7.1
   D-2,3-Diketo 4-deoxy-epi-inositol + H2O → 2-Deoxy-5-keto-D-gluconic acid + H+  (cytosol)
   Genes: JGCNIGKH_00079 and JGCNIGKH_00080
2. Methylmalonate-semialdehyde dehydrogenase (malonic semialdehyde) (MMSAD3), EC 1.2.1.18, 1.2.1.27
   CoA + Malonate semialdehyde + NAD+ → Acetyl-CoA + CO2 + NADH  (cytosol)
   Genes: JGCNIGKH_00078 or JGCNIGKH_00783

Methane metabolism
1. Formate dehydrogenase (FDH), EC 1.2.1.2
   Formate + NAD+ → CO2 + NADH  (cytosol)
   Genes: JGCNIGKH_01198

Cholesterol metabolism
1. Farnesyltranstransferase (FRTT), EC 2.5.1.29
   Farnesyl diphosphate + Isopentenyl diphosphate → Geranylgeranyl diphosphate + Diphosphate  (cytosol)
   Genes: JGCNIGKH_01113

Glucan Metabolism
1. Glucan hydrolysis by beta-1,4- and beta-1,3 glucosidase (GLS)
   Beta-1,3/1,4-glucan (Barley, n=4, Glc beta1->3,4 Glc) + 3 H2O → 4 D-Glucose  (cytosol)
   Genes: JGCNIGKH_00369 or JGCNIGKH_02616
2. Glucan hydrolysis by beta-1,4- and beta-1,3 glucosidase (GLS2)
   Beta-1,3/1,4-glucan (Barley, n=6, Glc beta1->3,4 Glc) + 5 H2O → 6 D-Glucose  (cytosol)
   Genes: JGCNIGKH_00369 or JGCNIGKH_02616

Putative Transporters
1. 4-aminobutyrate/glutamate antiport (GLUABUTt7)
   4-Aminobutanoate [cytosol] + L-Glutamate [extracellular space] ⇌ 4-Aminobutanoate [extracellular space] + L-Glutamate [cytosol]
   Genes: JGCNIGKH_01915

Photorespiration/Glyoxylate Degredation
1. Gylcine dehydrogenase (deamidating) (GLYDHDA)
   Glyoxylate + H+ + NADH + Ammonium → Glycine + H2O + NAD+  (cytosol)
   Genes: JGCNIGKH_00555

Glutathione metabolism
1. Glutathione peridoxase (GTHPi), EC 1.11.1.9
   2 Reduced glutathione + Hydrogen peroxide → Oxidized glutathione + 2 H2O  (cytosol)
   Genes: JGCNIGKH_01286

Aromatic Compounds Degradation, Toluene Pathway
1. 4-hydroxy-2-oxopentanoate aldolase(p-xylene) (HOPNTAL2), EC 4.1.2.n4, 4.1.3.39, 4.1.3.43
   4-Hydroxy-2-oxohexanoic acid → Propanal + Pyruvate  (cytosol)

Heme Degradation
1. Heme oxygenase 1 (HOXG), EC 1.14.99.3
   5 H+ + 3 NADPH + 3 O2 + Protoheme → Biliverdin cytosol + Carbon monoxide + Fe2+ + 3 H2O + 3 NADP+  (cytosol)
   Genes: JGCNIGKH_02413

Amino acid metabolism: Valine, Leucine and Isoleucine biosynthesis
1. Ketol-acid reductoisomerase (KARI_1)
   (S)-2-Aceto-2-hydroxybutanoate → (R)-3-Hydroxy-3-methyl-2-oxopentanoate  (cytosol)
   Genes: JGCNIGKH_01724
2. Ketol-acid reductoisomerase, (R)-2,3-Dihydroxy-3-methylpentanoate forming (KARI_23dhmp_1)
   (R)-3-Hydroxy-3-methyl-2-oxopentanoate + H+ + NADPH → (R)-2,3-Dihydroxy-3-methylpentanoate + NADP+  (cytosol)
   Genes: JGCNIGKH_01724

Fatty acid elongation
1. B-ketoacyl synthetase (palmitate, n-C16:0) (KAS8), EC 2.3.1.41, 2.3.1.85
   Acetyl-CoA + 20 H+ + 7 Malonyl CoA + 14 NADPH → 7 CO2 + 8 CoA + 6 H2O + Hexadecanoate (n-C16:0) + 14 NADP+  (cytosol)
   Genes: JGCNIGKH_01340 or (JGCNIGKH_01340 and JGCNIGKH_03482) or (JGCNIGKH_01340 and JGCNIGKH_01535 and JGCNIGKH_03482)

Channel-type facilitator
1. Potassium transport out via proton antiport (Kt3r)
   H+ [extracellular space] + Potassium [cytosol] → H+ [cytosol] + Potassium [extracellular space]
   Genes: JGCNIGKH_02100 or JGCNIGKH_02103 or JGCNIGKH_02104
2. Cation Diffusion Facilitator (Cdf) Tcdb:2.A.4.2.3 (r2465_1)
   Zinc [extracellular space] → Zinc [cytosol]
   Genes: JGCNIGKH_00067 or JGCNIGKH_02746 or JGCNIGKH_02792

Laminarine Metabolism
1. Laminaribiase (LMN2)
   H2O + Laminaribiose → 2 D-Glucose  (cytosol)
   Genes: JGCNIGKH_00369 or JGCNIGKH_02616

Mannan Metabolism
1. Mannase (MANA2)
   H2O + Mannotriose (beta-1,4) → D-Mannose + Mannobiose (beta-1,4)  (cytosol)
2. Mannase (MANA1)
   H2O + Mannobiose (beta-1,4) → 2 D-Mannose  (cytosol)

Energy Production and Conversion
1. Malate dehydrogenase (menaquinone 7 as acceptor) (MDH3_1)
   L-Malate + Menaquinone 7 → Menaquinol 7 + Oxaloacetate  (cytosol)
   Genes: JGCNIGKH_00652
2. D-ribulokinase (reversible) (RBK_Dr_1)
   ATP + D-Ribulose → ADP + D-Ribulose 5-phosphate + H+  (cytosol)

Cofactor and Prosthetic Group Biosynthesis, Terpenoid backbone biosynthesis
1. 2-C-methyl-D-erythritol 4-phosphate cytidylyltransferase (MEPCT_1)
   2-C-methyl-D-erythritol 4-phosphate + CTP + H+ → 4-(cytidine 5'-diphospho)-2-C-methyl-D-erythritol + Diphosphate  (cytosol)

Nicotinate and nicotinamide metabolism
1. NAPRTase (rev) (NAPRT), EC 2.4.2.11
   H+ + Nicotinate + 5-Phospho-alpha-D-ribose 1-diphosphate ⇌ Nicotinate D-ribonucleotide + Diphosphate  (cytosol)
   Genes: JGCNIGKH_00988

Biomass and maintenance functions
1. Nucleoside-triphosphatase (ATP) (NTP1), EC 3.6.1.15, 3.6.1.3, 3.6.1.5, 3.6.1.8, 3.6.3.1, 3.6.3.10, 3.6.3.11, 3.6.3.12, 3.6.3.14, 3.6.3.15, 3.6.3.16, 3.6.3.17, 3.6.3.18, 3.6.3.19, 3.6.3.2, 3.6.3.20, 3.6.3.21, 3.6.3.22, 3.6.3.23, 3.6.3.24, 3.6.3.25, 3.6.3.26, 3.6.3.27, 3.6.3.28, 3.6.3.29, 3.6.3.3, 3.6.3.30, 3.6.3.31, 3.6.3.32, 3.6.3.33, 3.6.3.34, 3.6.3.35, 3.6.3.36, 3.6.3.37, 3.6.3.38, 3.6.3.39, 3.6.3.4, 3.6.3.40, 3.6.3.41, 3.6.3.42, 3.6.3.43, 3.6.3.44, 3.6.3.46, 3.6.3.47, 3.6.3.48, 3.6.3.49, 3.6.3.5, 3.6.3.50, 3.6.3.51, 3.6.3.52, 3.6.3.53, 3.6.3.54, 3.6.3.6, 3.6.3.7, 3.6.3.8, 3.6.3.9, 3.6.4.1, 3.6.4.10, 3.6.4.11, 3.6.4.12, 3.6.4.13, 3.6.4.2, 3.6.4.3, 3.6.4.4, 3.6.4.5, 3.6.4.6, 3.6.4.7, 3.6.4.8, 3.6.4.9
   ATP + H2O → ADP + H+ + Phosphate  (cytosol)
   Genes: JGCNIGKH_02479 or JGCNIGKH_03658
2. ATP maintenance requirement (ATPM), EC 3.6.1.15, 3.6.1.3, 3.6.1.5
   ATP + H2O → ADP + H+ + Phosphate  (cytosol)

Aromatic Acid Breakdown
1. OPET decarboxylase (OPETDC)
   5-Carboxy-2-oxohept-3-enedioate + H+ → 2-Hydroxyhepta-2-4-dienedioate + CO2  (cytosol)
   Genes: JGCNIGKH_01713

D-Arginine and D-ornithine metabolism
1. ORNR
   Ornithine → D-Ornithine  (cytosol)

Gluconeogenesis
1. Pyruvate dehydrogenase (lipoamide) (PDHa), EC 1.2.4.1
   H+ + Lipoamide + Pyruvate → S-Acetyldihydrolipoamide + CO2  (cytosol)
   Genes: (JGCNIGKH_01345 and JGCNIGKH_01378) or (JGCNIGKH_01098 and JGCNIGKH_01345 and JGCNIGKH_01378)
2. Pyruvate dehydrogenase (dihydrolipoamide) reversible (PDHbr), EC 2.3.1.12, 2.3.1.168
   S-Acetyldihydrolipoamide + CoA ⇌ Acetyl-CoA + Dihydrolipoamide  (cytosol)
   Genes: JGCNIGKH_01378 or JGCNIGKH_01566 or JGCNIGKH_03135

Aromatic Compounds Degradation, Phenylacetyl CoA Catabolom
1. Phenethylamine pqq  oxidoreductase  deaminating (PEAMNO2pp)
   H2O + Phenethylamine + Pyrroloquinoline-quinone → Ammonium + Phenylacetaldehyde + Reduced pyrroloquinoline-quinone  (periplasm)

Glyoxylate Biosynthesis
1. PHCHGS
   L 1 Pyrroline 3 hydroxy 5 carboxylate + H2O + H+ ⇌ L 4 Hydroxyglutamate semialdehyde  (cytosol)

Phenylalanine, tyrosine and tryptophan biosynthesis
1. Phenylalanine racemase (PHER)
   L-Phenylalanine ⇌ D-phenylalanine + 2 H+  (cytosol)

Aromatic Compounds Degradation, Homogentisate pathway
1. L Phenylalanine tetrahydrobiopterinoxygen oxidoreductase  Tetrahydromonapterin (PHETHPTOX3)
   O2 + L-Phenylalanine + Tetrahydromonapterin → Dihydromonapterin + H2O + L-Tyrosine  (cytosol)

Pantothenate and CoA biosynthesis
1. PNCDC_1
   H+ + N-Pantothenoylcysteine ⇌ CO2 + Pantetheine  (cytosol)

Inorganic polyphosphates metabolism
1. Polyphosphate utilization  GDP dependent (PPK50_B)
   47 GDP + Polyphosphate 50 → 47 GTP + Inorganic triphosphate  (cytosol)
2. Polyphosphate kinase  PolyP synthesis (PPK50r)
   47 ATP + Inorganic triphosphate ⇌ 47 ADP + Polyphosphate 50  (cytosol)

CoA Biosynthesis
1. 4'-Phosphopantothenate:L-cysteine ligase (PPNCL3), EC 6.3.2.5
   D-4'-Phosphopantothenate + ATP + L-Cysteine → N-((R)-4-Phosphopantothenoyl)-L-cysteine + AMP + H+ + Diphosphate  (cytosol)
   Genes: JGCNIGKH_02500

Translation
1. Pseudouridylate synthase (PSUDS)
   Alpha-D-Ribose 5-phosphate + Uracil → H2O + Pseudouridine 5 phosphate  (cytosol)
   Genes: JGCNIGKH_00901 or JGCNIGKH_01133

Pyridoxine Metabolism
1. Pyridoxal oxidase (PYDXO), EC 1.4.3.5
   2 Hydrogen peroxide + Pyridoxamine → 2 H2O + Ammonium + 0.5 O2 + Pyridoxal  (cytosol)
   Genes: JGCNIGKH_01320

Oxidoreduction of electron transfer metabolites
1. Succinyl-coA reductase (NADPH) (SSCOARy), EC 1.2.1.76
   H+ + NADPH + Succinyl-CoA ⇌ CoA + NADP+ + Succinic semialdehyde  (cytosol)
   Genes: JGCNIGKH_00584

MAL transport
1. SUCMALt
   L-Malate [cytosol] + Succinate [extracellular space] ⇌ L-Malate [extracellular space] + Succinate [cytosol]

Thiamine metabolism
1. Thiaminase (TMN), EC 3.5.99.2
   H2O + Thiamin → 4-Amino-5-hydroxymethyl-2-methylpyrimidine + 4-Methyl-5-(2-hydroxyethyl)-thiazole + H+  (cytosol)

Aminosugar metabolism
1. UDP-N-acetyl-D-glucosamine 2-epimerase (Hydrolysis) (UAG2EMA), EC 3.2.1.183, 5.1.3.14, 5.1.3.7
   H2O + UDP-N-acetyl-D-glucosamine ⇌ N-Acetyl-D-mannosamine + H+ + UDP  (cytosol)
   Genes: JGCNIGKH_03073 or JGCNIGKH_03606

Cell Wall/Membrane/Envelope Metabolism
1. UDP-N-acetylglucosamine 1-carboxyvinyltransferase (UAGCVT_1)
   Phosphoenolpyruvate + UDP-N-acetyl-D-glucosamine → Phosphate + UDP-N-acetyl-3-O-(1-carboxyvinyl)-D-glucosamine  (cytosol)
   Genes: JGCNIGKH_01680
2. UDP-N-acetylglucosamine-N-acetylmuramyl-(pentapeptide)pyrophosphoryl-undecaprenol N-acetylglucosamine transferase (UAGPT2_1)
   Undecaprenyl-diphospho-N-acetylmuramoyl-L-alanyl-gamma-D-glutamyl-L-lysyl-D-alanyl-D-alanine + UDP-N-acetyl-D-glucosamine ⇌ Undecaprenyl-diphospho-N-acetylmuramoyl-(N-acetylglucosamine)-L-alanyl-gamma-D-glutamyl-L-lysyl-D-alanyl-D-alanine + UDP + H+  (cytosol)

Peptidoglycan Metabolism
1. UDP-N-acetylglucosamine-N-acetylmuramyl-(pentapeptide)pyrophosphoryl-undecaprenol N-acetylglucosamine transferase (UAGPT2), EC 2.4.1.227
   Undecaprenyl-diphospho-N-acetylmuramoyl-L-alanyl-gamma-D-glutamyl-L-lysyl-D-alanyl-D-alanine + UDP-N-acetyl-D-glucosamine → H+ + Undecaprenyl-diphospho-N-acetylmuramoyl-(N-acetylglucosamine)-L-alanyl-gamma-D-glutamyl-L-lysyl-D-alanyl-D-alanine + UDP  (cytosol)
   Genes: JGCNIGKH_01124